SRR9222462.asm1 (Gibbons-Lab/2021_microbiome_course_data): Terpenoid backbone biosynthesis
Organism: an organism or community that the file does not name
6 reactions and 3 genes.
The model file names no subsystems; reactions are grouped by the subsystem or pathway that their identifiers have in BiGG, VMH, KEGG or MetaCyc, so a group may be only a fragment of its pathway.

- 2-C-methyl-D-erythritol 2,4-cyclodiphosphate + Reduced ferredoxin + H+ <=> Oxidized ferredoxin + 1-hydroxy-2-methyl-2-(E)-butenyl 4-diphosphate + H2O in the cytosol. MECDPDH4E, encoded by k141_29_32.
- 1-hydroxy-2-methyl-2-(E)-butenyl 4-diphosphate + H+ + NADPH => Dimethylallyl diphosphate + H2O + NADP+ in the cytosol. 1-hydroxy-2-methyl-2-(E)-butenyl 4-diphosphate reductase (dmpp) (EC 1.17.1.2), encoded by k141_79_60.
- 1-hydroxy-2-methyl-2-(E)-butenyl 4-diphosphate + H+ + NADPH => H2O + Isopentenyl diphosphate + NADP+ in the cytosol. 1-hydroxy-2-methyl-2-(E)-butenyl 4-diphosphate reductase (ipdp) (EC 1.17.1.2), encoded by k141_79_60.
- Geranylgeranyl diphosphate + Isopentenyl diphosphate => All trans Pentaprenyl diphosphate + Diphosphate in the cytosol. Geranylgeranyltranstransferase (EC 2.5.1.81), encoded by k141_2_126.
- Isopentenyl diphosphate + All trans Pentaprenyl diphosphate => All trans Hexaprenyl diphosphate + Diphosphate in the cytosol. Trans pentaprenyltranstransferase (EC 2.5.1.-), encoded by k141_2_126.
- 2-C-methyl-D-erythritol 2,4-cyclodiphosphate + NADPH => 1-hydroxy-2-methyl-2-(E)-butenyl 4-diphosphate + H2O + NADP+ in the cytosol. 2C-methyl-D-erythritol 2,4 cyclodiphosphate dehydratase, encoded by k141_29_32.